Starch and sucrose metabolism in [Clostridium] sp. CAG:349 (metagenomic species pangenome msp_0854)
Subsystem of Gut microbiome atlas model msp_0854, a genome-scale metabolic model of [Clostridium] sp. CAG:349 (metagenomic species pangenome msp_0854). It holds 11 reactions.
The model file names no subsystems; reactions are grouped by the subsystem or pathway that their identifiers have in BiGG, VMH, KEGG or MetaCyc, so a group may be only a fragment of its pathway.

reaction | equation | compartment | EC | gene rule | PMID
rxn00020: beta-D-Glucoside glucohydrolase | H2O + CELB → 2 beta-D-Glucose | cytosol | 3.2.1.21 | - | -
rxn00222: 1,4-beta-D-Glucan glucohydrolase | H2O + CELB → 2 D-Glucose | cytosol | 3.2.1.74, 3.2.1.21 | - | -
rxn08126: Amylomaltase (maltotriose) | Maltose + Amylotriose ⇌ D-Glucose + Maltotetraose | cytosol | 2.4.1.25 | - | -
rxn08127: Amylomaltase (maltotetraose) | Maltose + Maltotetraose ⇌ D-Glucose + Maltopentaose | cytosol | 2.4.1.25 | - | -
rxn08128: Amylomaltase (maltopentaose) | Maltose + Maltopentaose ⇌ D-Glucose + Maltohexaose | cytosol | 2.4.1.25 | - | -
rxn06096: 1,4-alpha-D-Glucan:orthophosphate alpha-D-glucosyltransferase | Phosphate + H+ + Starch ⇌ Glucose-1-phosphate + Amylose | cytosol | 2.4.1.1 | - | -
rxn00695: ATP:alpha-D-glucose-1-phosphate adenyltransferase | ATP + Glucose-1-phosphate ⇌ PPi + ADPglucose | cytosol | 2.7.7.27 | - | -
rxn06316: Cyclomaltodextrin dextrin-hydrolase (decyclizing) | H2O + Cyclomaltodextrin → Maltodextrin | cytosol | 3.2.1.54 | - | -
rxn06403: D-Glucoside glucohydrolase | H2O + D-Glucoside → D-Glucose + ROH | cytosol | 3.2.1.21 | - | -
rxn06097: 1,4-alpha-D-Glucan maltohydrolase | Starch → 4 D-Glucose + Maltose | cytosol | 3.2.1.2 | - | -
rxn00022: alpha-D-Glucoside glucohydrolase | H2O + Maltose → 2 D-Glucose | cytosol | 3.2.1.20 | - | -